Cardiolipin Biosynthesis CL(a-13:0/14:0/14:0/21:0) (SMP0230518)

Organism: Homo sapiens
Category: Metabolite Pathway / Metabolic

Summary
Cardiolipin (CL) is an important component of the inner mitochondrial membrane where it constitutes about 20% of the total lipid composition. It is essential for the optimal function of numerous enzymes that are involved in mitochondrial energy metabolism (Wikipedia). Cardiolipin biosynthesis occurs mainly in the mitochondria, but there also exists an alternative synthesis route for CDP-diacylglycerol that takes place in the endoplasmic reticulum. This second route may supplement this pathway. All membrane-localized enzymes are coloured dark green in the image. First, dihydroxyacetone phosphate (or glycerone phosphate) from glycolysis is used by the cytosolic enzyme glycerol-3-phosphate dehydrogenase [NAD(+)] to synthesize sn-glycerol 3-phosphate. Second, the mitochondrial outer membrane enzyme glycerol-3-phosphate acyltransferase esterifies an acyl-group to the sn-1 position of sn-glycerol 3-phosphate to form 1-acyl-sn-glycerol 3-phosphate (lysophosphatidic acid or LPA). Third, the enzyme 1-acyl-sn-glycerol-3-phosphate acyltransferase converts LPA into phosphatidic acid (PA or 1,2-diacyl-sn-glycerol 3-phosphate) by esterifying an acyl-group to the sn-2 position of the glycerol backbone. PA is then transferred to the inner mitochondrial membrane to continue cardiolipin synthesis. Fourth, magnesium-dependent phosphatidate cytidylyltransferase catalyzes the conversion of PA into CDP-diacylglycerol. Fifth, CDP-diacylglycerol--glycerol-3-phosphate 3-phosphatidyltransferase synthesizes phosphatidylglycerophosphate (PGP). Sixth, phosphatidylglycerophosphatase and protein-tyrosine phosphatase dephosphorylates PGP to form phosphatidylglycerol (PG). Last, cardiolipin synthase catalyzes the synthesis of cardiolipin by transferring a phosphatidyl group from a second CDP-diacylglycerol to PG. It requires a divalent metal cation cofactor.

Reactions among these elements
1. Dihydroxyacetone phosphate + NADH => Glycerol 3-phosphate + NAD; catalyst: Glycerol-3-phosphate dehydrogenase [NAD(+)], cytoplasmic (GPD1)
2. Anteisotridecanoyl-CoA + Glycerol 3-phosphate => Coenzyme A + LysoPA(a-13:0/0:0); catalyst: Glycerol-3-phosphate acyltransferase (GPAM)

Proteins
Glycerol-3-phosphate dehydrogenase [NAD(+)], cytoplasmic (GPD1, P21695); 1-Acyl-sn-glycerol-3-phosphate acyltransferase epsilon (AGPAT5, Q9NUQ2); Phosphatidate cytidylyltransferase 2 (CDS2, O95674); CDP-diacylglycerol--glycerol-3-phosphate 3-phosphatidyltransferase, mitochondrial (PGS1, Q32NB8); Phosphatidylglycerophosphatase and protein-tyrosine phosphatase 1 (PTPMT1, Q8WUK0); Cardiolipin synthase (CRLS1, Q9UJA2); Glycerol-3-phosphate acyltransferase

Genes in the diagram
GPAM

Metabolites
Anteisotridecanoyl-CoA; Coenzyme A; Cytidine monophosphate; Cytidine triphosphate; Dihydroxyacetone phosphate; Glycerol 3-phosphate; Hydrogen Ion; LysoPA(a-13:0/0:0); NAD; NADH; PG(16:0/16:0); Phosphate; Pyrophosphate; Tetradecanoyl-CoA ; Water

References
PMID 16678169, PMID 21173190, PMID 22409430, PMID 18238778, PMID 16460752, PMID 24549054, PMID 7772607, PMID 14702039, PMID 17974005